Alternate Carbon, Ascorbate and Aldarate Metabolism in an organism or community that the file does not name
Subsystem of bin_48 (hariszaf/microbetag), a genome-scale metabolic model of an organism or community that the file does not name. It holds 4 reactions and 3 genes.
The model file names no subsystems; reactions are grouped by the subsystem or pathway that their identifiers have in BiGG, VMH, KEGG or MetaCyc, so a group may be only a fragment of its pathway.

- 5-Dehydro-4-deoxy-D-glucarate + H+ → 2 5 Dioxopentanoate + CO2 + H2O in the cytosol. 5 dehydro 4 deoxyglucarate dehydratase   decarboxylating, encoded by bin_48_peg_2960.
- 2 5 Dioxopentanoate + H2O + NADP+ ⇌ 2-Oxoglutarate + 2 H+ + NADPH in the cytosol. Ketoglutarate semialdehyde dehydrogenase, encoded by bin_48_peg_2963.
- D-Galacturonate + H2O + NAD+ ⇌ D-Galactarate + 2 H+ + NADH in the cytosol. Galacturonate dehydrogenase, encoded by bin_48_peg_2962.
- D-Glucuronate + H2O + NAD+ ⇌ D-Glucarate + 2 H+ + NADH in the cytosol. Glucoronate dehydrogenase, encoded by bin_48_peg_2962.